RA3 (SystemsBioinformatics/pub-data): Propanoate metabolism
Organism: Pseudomonas putida KT2440
21 reactions and 38 genes.

1. (2S,3R)-3-hydroxybutane-1,2,3-tricarboxylate pyruvate-lyase (succinate-forming), EC 4.1.3.30
   (2S,3R)-3-Hydroxybutane-1,2,3-tricarboxylate <=> Pyruvate + Succinate  (system)
   Genes: PP_1510 or PP_2334

2. Propanoate:CoA ligase (ADP-forming), EC 6.2.1.13
   ATP + CoA + Propanoate <=> ADP + Orthophosphate + Propanoyl-CoA  (system)
   Genes: PP_3724

3. propanoyl-CoA:NADP+ 2-oxidoreductase;, EC 1.3.1.84, 1.3.1.-
   NADP+ + Propanoyl-CoA <=> NADPH + H+ + Propenoyl-CoA  (system)
   Genes: PP_5210

4. propanoyl-CoA:electron-transfer flavoprotein 2,3-oxidoreductase, EC 1.3.8.7
   Propanoyl-CoA + Electron-transferring flavoprotein <=> Propenoyl-CoA + Reduced electron-transferring flavoprotein  (system)
   Genes: PP_2216 or PP_3492 or PP_3725 or PP_2039 or PP_2793 or PP_2437

5. propanoyl-CoA:phosphate propanoyltransferase, EC 2.3.1.8, 2.3.1.222
   Orthophosphate + Propanoyl-CoA <=> CoA + Propanoyl phosphate  (system)
   Genes: PP_0774

6. Propionyladenylate:CoA propionyltransferase, EC 6.2.1.1, 6.2.1.17
   CoA + Propionyladenylate <=> AMP + Propanoyl-CoA  (system)
   Genes: PP_4702 or PP_4487 or PP_2351 or PP_2213

7. propanoyl-CoA:oxaloacetate C-propanoyltransferase (thioester-hydrolysing, 1-carboxyethyl-forming);, EC 2.3.3.5
   CoA + 2-Methylcitrate <=> H2O + Oxaloacetate + Propanoyl-CoA  (system)
   Genes: PP_2335

8. (S)-Methylmalonate semialdehyde:NAD+ oxidoreductase (CoA-propanoylating), EC 1.2.1.27
   NAD+ + CoA + (S)-Methylmalonate semialdehyde <=> NADH + CO2 + H+ + Propanoyl-CoA  (system)
   Genes: PP_4667 or PP_0597

9. ATP:propanoate adenylyltransferase, EC 6.2.1.1, 6.2.1.17
   ATP + Propanoate <=> Diphosphate + Propionyladenylate  (system)
   Genes: PP_4702 or PP_4487 or PP_2351 or PP_2213

10. acetoacetyl-CoA:acetate CoA-transferase, EC 2.8.3.8
   Acetate + Acetoacetyl-CoA <=> Acetyl-CoA + Acetoacetate  (system)
   Genes: PP_3122 or PP_3123

11. Propane-1,3-diol:NAD+ 1-oxidoreductase, EC 1.1.1.202
   NADH + H+ + Propanal => NAD+ + Propane-1-ol  (system)
   Genes: PP_2803 or PP_2682 or PP_2049

12. aldose reductase (methylglyoxal), EC 1.1.1.-
   NADPH + H+ + Methylglyoxal => NADP+ + Hydroxyacetone  (system)
   Genes: PP_2492

13. (2S,3S)-2-hydroxybutane-1,2,3-tricarboxylate hydro-lyase [(Z)-but-2-ene-1,2,3-tricarboxylate-forming], EC 4.2.1.79
   2-Methylcitrate => H2O + (Z)-But-2-ene-1,2,3-tricarboxylate  (system)
   Genes: PP_2338

14. (2S,3R)-3-Hydroxybutane-1,2,3-tricarboxylate hydro-lyase, EC 4.2.1.99
   (2S,3R)-3-Hydroxybutane-1,2,3-tricarboxylate <=> H2O + (Z)-But-2-ene-1,2,3-tricarboxylate  (system)
   Genes: PP_2339

15. propan-2-ol:NAD+ oxidoreductase, EC 1.1.1.-
   NAD+ + Propan-2-ol <=> NADH + H+ + Acetone  (system)
   Genes: PP_3970

16. hydroxyacetone:NAD+ 1-oxidoreductase, EC 1.1.1.-
   NADH + H+ + Methylglyoxal => NAD+ + Hydroxyacetone  (system)
   Genes: PP_3174 or PP_3370

17. (2S,3S)-2-hydroxybutane-1,2,3-tricarboxylate hydro-lyase (2-methyl-trans-aconitate forming), EC 4.2.1.117
   2-Methylcitrate => H2O + 2-Methyl-trans-aconitate  (system)
   Genes: PP_2112 or PP_2336

18. R11264, EC 5.2.1.-
   2-Methyl-trans-aconitate => (Z)-But-2-ene-1,2,3-tricarboxylate  (system)
   Genes: PP_2337

19. R10996, EC 1.2.4.4
   Thiamin diphosphate + 2-Oxobutanoate => CO2 + 2-(alpha-Hydroxypropyl)thiamine diphosphate  (system)
   Genes: PP_0555 or PP_4401 or PP_0554 or PP_4402

20. R10997, EC 1.2.4.4
   Enzyme N6-(lipoyl)lysine + 2-(alpha-Hydroxypropyl)thiamine diphosphate => Thiamin diphosphate + Enzyme N6-(S-propyldihydrolipoyl)lysine  (system)
   Genes: PP_0555 or PP_4401 or PP_0554 or PP_4402

21. propanoyl-CoA:enzyme N6-(dihydrolipoyl)lysine S-propanoyltransferase, EC 2.3.1.168
   CoA + Enzyme N6-(S-propyldihydrolipoyl)lysine => Propanoyl-CoA + Enzyme N6-(dihydrolipoyl)lysine  (system)
   Genes: PP_0338 or PP_4403